One subsystem of blankName (QuantitativeBiology/ai-hackathon-humangem), a genome-scale metabolic model of Homo sapiens: 572 reactions and 55 genes (part 2 of 4).

142. efflux of simvastatin dihydroxy acid form into bile
   ATP [cytosol] + H2O [cytosol] + simvastatin dihydroxy acid form [cytosol] -> ADP [cytosol] + H+ [cytosol] + Pi [cytosol] + simvastatin dihydroxy acid form [extracellular]
   Genes: ABCB1
   Evidence: PMID 19482594, 16321621, 15497697
   Note: ISBN:9780071769396

143. efflux of simvastatin dihydroxy acid form into hepatic vein
   simvastatin dihydroxy acid form [cytosol] <-> simvastatin dihydroxy acid form [extracellular]
   Evidence: PMID 1971563

144. conversion of open acid form to lactone form of simvastatin
   ATP + simvastatin dihydroxy acid form -> AMP + PPi + simvastatin lactone form  (cytosol)
   Evidence: PMID 11950779

145. SMVitr
   simvastatin lactone form [cytosol] <-> simvastatin lactone form [endoplasmic reticulum]

146. formation of 3,5-dihydrodoil simvastatin, EC 1.14.13.-, 1.14.14.1
   H+ + NADPH + O2 + simvastatin lactone form -> NADP+ + 3',5'-dihydrodiol-simvastatin-lactone form  (endoplasmic reticulum)
   Genes: CYP2D6 or CYP3A5 or CYP2C8 or CYP3A4
   Evidence: PMID 9321523

147. 35DSMVitr
   3',5'-dihydrodiol-simvastatin-lactone form [endoplasmic reticulum] <-> 3',5'-dihydrodiol-simvastatin-lactone form [cytosol]

148. efflux of 3,5-dihydrodiol-simvastatin-lactone form into bile
   ATP [cytosol] + H2O [cytosol] + 3',5'-dihydrodiol-simvastatin-lactone form [cytosol] -> ADP [cytosol] + H+ [cytosol] + Pi [cytosol] + 3',5'-dihydrodiol-simvastatin-lactone form [extracellular]
   Evidence: PMID 19482594, 16321621, 15497697
   Note: ISBN:9780071769396

149. oxidation of simvastatin to 6-beta-hydroxy simvastatin, EC 1.14.13.-, 1.14.14.1
   H+ + NADPH + O2 + simvastatin lactone form -> H2O + NADP+ + 6'-beta-hydroxy simvastatin lactone  (endoplasmic reticulum)
   Genes: CYP2D6 or CYP3A5 or CYP2C8 or CYP3A4
   Evidence: PMID 9321523, 9804052, 1976071, 1971563, 15998357, 9217719, 16388406

150. acid catalyzed rearrangement of 6-beta-hydroxy-simvastatin to 3-hydroxy simvastatin, EC 1.14.13.-, 1.14.14.1
   6'-beta-hydroxy simvastatin lactone -> 3'-hydroxy-simvastatin-lactone form  (endoplasmic reticulum)
   Genes: CYP2D6 or CYP3A5 or CYP2C8 or CYP3A4
   Evidence: PMID 9321523, 9804052, 1976071, 1971563, 15998357, 9217719, 16388406

151. 3HSMVitr
   3'-hydroxy-simvastatin-lactone form [endoplasmic reticulum] <-> 3'-hydroxy-simvastatin-lactone form [cytosol]

152. conversion of 3-hydroxy simvastatin lactone to acid form, EC 3.1.1.2
   H2O + 3'-hydroxy-simvastatin-lactone form -> H+ + 3'-hydroxy-simvastatin-acid form  (cytosol)
   Genes: PON3
   Evidence: PMID 1976071, 9321523

153. efflux of 3-hydroxy-simvastatin-acid form into bile
   ATP [cytosol] + H2O [cytosol] + 3'-hydroxy-simvastatin-acid form [cytosol] -> ADP [cytosol] + H+ [cytosol] + Pi [cytosol] + 3'-hydroxy-simvastatin-acid form [extracellular]
   Evidence: PMID 19482594, 16321621, 15497697
   Note: ISBN:9780071769396

154. 6HSMVitr
   6'-beta-hydroxy simvastatin lactone [endoplasmic reticulum] <-> 6'-beta-hydroxy simvastatin lactone [cytosol]

155. conversion of 6-beta-hydroxy simvastatin lactone to acid form, EC 3.1.1.2
   H2O + 6'-beta-hydroxy simvastatin lactone -> H+ + 6'-beta-hydroxy simvastatin acid  (cytosol)
   Genes: PON3
   Evidence: PMID 1976071, 9321523

156. efflux of 6-beta-hydroxy simvastatin acid into bile
   ATP [cytosol] + H2O [cytosol] + 6'-beta-hydroxy simvastatin acid [cytosol] -> ADP [cytosol] + H+ [cytosol] + Pi [cytosol] + 6'-beta-hydroxy simvastatin acid [extracellular]
   Evidence: PMID 19482594, 16321621, 15497697
   Note: ISBN:9780071769396

157. oxidation of simvastatin to 6-exomethylene lactone form, EC 1.14.13.-, 1.14.14.1
   H+ + NADPH + O2 + simvastatin lactone form -> 2 H2O + NADP+ + 6'-exomethylene-simvastatin-lactone form  (endoplasmic reticulum)
   Genes: CYP2D6 or CYP3A5 or CYP2C8 or CYP3A4
   Evidence: PMID 9321523, 9804052, 1976071, 1971563, 15998357, 9217719, 16388406

158. oxidation of 6-exomethylene simvastatin to 6-beta-hydroxy carboxy simvastatin lactone form, EC 1.14.13.-, 1.14.14.1
   NADPH + 2 O2 + 6'-exomethylene-simvastatin-lactone form -> H2O2 + NADP+ + 6'-beta-carboxy-simvastatin-lactone form  (endoplasmic reticulum)
   Genes: CYP2D6 or CYP3A5 or CYP2C8 or CYP3A4
   Evidence: PMID 9321523, 9804052, 1976071, 1971563, 15998357, 9217719, 16388406

159. 6CSMVitr
   6'-beta-carboxy-simvastatin-lactone form [cytosol] <-> 6'-beta-carboxy-simvastatin-lactone form [endoplasmic reticulum]

160. oxidation of 6-exomethylene simvastatin to 6-beta-hydroxy methyl simvastatin, EC 1.14.13.-, 1.14.14.1
   H+ + H2O + NADPH + O2 + 6'-exomethylene-simvastatin-lactone form -> H2O2 + NADP+ + 6'-beta-hydroxy-methyl-simvastatin-lactone form  (endoplasmic reticulum)
   Genes: CYP2D6 or CYP3A5 or CYP2C8 or CYP3A4
   Evidence: PMID 9321523, 9804052, 1976071, 1971563, 15998357, 9217719, 16388406

161. 6HMSMVitr
   6'-beta-hydroxy-methyl-simvastatin-lactone form [cytosol] <-> 6'-beta-hydroxy-methyl-simvastatin-lactone form [endoplasmic reticulum]

162. SMVACIDitr
   simvastatin dihydroxy acid form [cytosol] <-> simvastatin dihydroxy acid form [endoplasmic reticulum]

163. glucuronidation of the open acid form of simvastatin, EC 2.4.1.17
   UDP-glucuronate + simvastatin dihydroxy acid form -> UDP + simvastatin-acyl-glucuronide  (endoplasmic reticulum)
   Genes: UGT1A1 or UGT1A3
   Evidence: PMID 11950779

164. beta-glucuronidation of simvastatin-acyl-glucuronide to simvastatin dihydroxy acid form, EC 3.2.1.31
   H2O + simvastatin-acyl-glucuronide -> glucuronate + H+ + simvastatin dihydroxy acid form  (endoplasmic reticulum)
   Genes: GUSB
   Evidence: PMID 11950779

165. spontaneous conversion of glucuronide to lactone form of simvastatin
   simvastatin-acyl-glucuronide -> glucuronate + simvastatin lactone form  (endoplasmic reticulum)
   Evidence: PMID 11950779

166. efflux of rosuvastatin by BCRP from the enterocytes into lumen
   ATP [cytosol] + H2O [cytosol] + rosuvastatin [cytosol] -> ADP [cytosol] + H+ [cytosol] + Pi [cytosol] + rosuvastatin [extracellular]
   Genes: ABCG2
   Note: https://link.springer.com/chapter/10.1007/978-1-4419-0840-7_2

167. exit of rosuvastatin into hepatic vein
   rosuvastatin [cytosol] <-> rosuvastatin [extracellular]
   Evidence: PMID 11256847, 14693307

168. RSVitr
   rosuvastatin [cytosol] <-> rosuvastatin [endoplasmic reticulum]

169. demethylation of rosuvastatin in hepatocytes, EC 1.14.13.-
   H+ + NADPH + O2 + 2 SAH + rosuvastatin -> H2O2 + NADP+ + 2 SAM + N-desmethyl-rosuvastatin  (endoplasmic reticulum)
   Genes: CYP2C9 or CYP2C19
   Evidence: PMID 14693307, 11256847, 22108655

170. NDERSVitr
   N-desmethyl-rosuvastatin [cytosol] <-> N-desmethyl-rosuvastatin [endoplasmic reticulum]

171. glucuronidation of rosuvastatin in hepatocytes
   2 UDP-glucuronate + rosuvastatin -> 2 UDP + rosuvastatin-glucuronide  (endoplasmic reticulum)
   Evidence: PMID 14693307, 11256847, 22108655

172. spontaneous conversion to rosuvastatin-5S-lactone in hepatocytes
   rosuvastatin-glucuronide -> 2 glucuronate + rosuvastatin-5S-lactone  (endoplasmic reticulum)
   Evidence: PMID 14693307, 11256847, 22108655, 11950779, 15801541

173. RSVLACitr
   rosuvastatin-5S-lactone [cytosol] <-> rosuvastatin-5S-lactone [endoplasmic reticulum]

174. beta-glucuronidase of rosuvastatin-glucuronide in hepatocytes
   2 H2O + rosuvastatin-glucuronide -> 2 glucuronate + 2 H+ + rosuvastatin  (endoplasmic reticulum)
   Evidence: PMID 14693307, 11256847, 22108655, 11950779, 15801541

175. isomerization of pravastatin to 3-alpha-iso-pravastatin in hepatocytes
   pravastatin -> 3-alpha-iso-pravastatin  (cytosol)
   Evidence: PMID 9929499, 1680649, 11192473, 9804052

176. efflux of 3-alpha-iso-pravastatin into bile
   ATP [cytosol] + H2O [cytosol] + 3-alpha-iso-pravastatin [cytosol] -> ADP [cytosol] + H+ [cytosol] + Pi [cytosol] + 3-alpha-iso-pravastatin [extracellular]
   Genes: ABCC2 or ABCB11 or ABCG2
   Evidence: PMID 16714062, 17177112

177. 3-alpha-iso-pravastatin exit into portal blood
   3-alpha-iso-pravastatin [cytosol] <-> 3-alpha-iso-pravastatin [extracellular]
   Evidence: PMID 11192473

178. 3ISPVSitr
   3-alpha-iso-pravastatin [endoplasmic reticulum] <-> 3-alpha-iso-pravastatin [cytosol]

179. isomerization of pravastatin to 6-epi-pravastatin in hepatocytes
   pravastatin -> 6-epipravastatin  (cytosol)
   Evidence: PMID 9929499, 1680649, 11192473, 9804052

180. efflux of 6-epipravastatin into bile
   ATP [cytosol] + H2O [cytosol] + 6-epipravastatin [cytosol] -> ADP [cytosol] + H+ [cytosol] + Pi [cytosol] + 6-epipravastatin [extracellular]
   Genes: ABCC2 or ABCB11 or ABCG2
   Evidence: PMID 16714062, 17177112

181. 6-epi-pravastatin exit into portal blood
   6-epipravastatin [cytosol] <-> 6-epipravastatin [extracellular]
   Evidence: PMID 11192473

182. pravastatin efflux into lumen for excretion into feces
   ATP [cytosol] + H2O [cytosol] + pravastatin [cytosol] -> ADP [cytosol] + H+ [cytosol] + Pi [cytosol] + pravastatin [extracellular]
   Genes: ABCC2 or ABCG2
   Evidence: PMID 17177112

183. uptake of pravastatin by enterocytes via proton coupled mechanism
   H+ [extracellular] + pravastatin [extracellular] <-> H+ [cytosol] + pravastatin [cytosol]
   Evidence: PMID 11192473, 1680649, 11192473

184. pravastatin exit into portal blood
   pravastatin [cytosol] <-> pravastatin [extracellular]
   Evidence: PMID 11192473

185. PVSitr
   pravastatin [cytosol] <-> pravastatin [endoplasmic reticulum]

186. conversion of pravastatin to 3-alpha-5-beta-dihydroxy pravastatin in entercoytes, EC 1.14.13.-
   H+ + 2 NADPH + 2 O2 + pravastatin -> 2 H2O + 2 NADP+ + 3'-alpha,5'beta-dihydroxy-pravastatin / 3'-alpha5'beta6'beta-trihydroxy pravastatin  (endoplasmic reticulum)
   Genes: CYP3A4
   Evidence: PMID 9929499, 1680649, 9804052, 11192473

187. 35DHPVSitr
   3'-alpha,5'beta-dihydroxy-pravastatin / 3'-alpha5'beta6'beta-trihydroxy pravastatin [endoplasmic reticulum] <-> 3'-alpha,5'beta-dihydroxy-pravastatin / 3'-alpha5'beta6'beta-trihydroxy pravastatin [cytosol]

188. 3-alpha-5-beta-dihydroxy pravastatin exit into portal blood
   3'-alpha,5'beta-dihydroxy-pravastatin / 3'-alpha5'beta6'beta-trihydroxy pravastatin [cytosol] <-> 3'-alpha,5'beta-dihydroxy-pravastatin / 3'-alpha5'beta6'beta-trihydroxy pravastatin [extracellular]
   Evidence: PMID 11192473

189. oxidation of pravastatin to 3-hydroxy pravastatin in hepatocytes, EC 1.14.13.-, 1.14.13.30
   H+ + NADPH + O2 + pravastatin -> H2O + NADP+ + 3'-S-hydroxy-pravastatin  (endoplasmic reticulum)
   Genes: CYP3A4 or CYP4F2 or CYP4F3
   Evidence: PMID 9929499, 1680649, 9804052, 11192473

190. 3HPVSitr
   3'-S-hydroxy-pravastatin [endoplasmic reticulum] <-> 3'-S-hydroxy-pravastatin [cytosol]

191. efflux of 3-S-hydroxy-pravastatin into bile
   ATP [cytosol] + H2O [cytosol] + 3'-S-hydroxy-pravastatin [cytosol] -> ADP [cytosol] + H+ [cytosol] + Pi [cytosol] + 3'-S-hydroxy-pravastatin [extracellular]
   Genes: ABCC2 or ABCB11 or ABCG2
   Evidence: PMID 16714062, 17177112

192. 3-hydroxy pravastatin exit into portal blood
   3'-S-hydroxy-pravastatin [cytosol] <-> 3'-S-hydroxy-pravastatin [extracellular]
   Evidence: PMID 11192473

193. 3HPVSCOAhc
   ATP + CoA + 3'-S-hydroxy-pravastatin -> AMP + PPi + 3'-S-hydroxy-pravastatin-CoA  (cytosol)

194. 3HPVSCOAitm
   3'-S-hydroxy-pravastatin-CoA [mitochondria] <-> 3'-S-hydroxy-pravastatin-CoA [cytosol]

195. 3HPVSCOAitx
   3'-S-hydroxy-pravastatin-CoA [cytosol] <-> 3'-S-hydroxy-pravastatin-CoA [peroxisome]

196. beta oxidation of 3-S-hydroxy-pravastatin-CoA to tetranor-CoA in hepatocytes, peroxisomes, EC 1.3.3.6, 4.2.1.17, 1.1.1.35, 2.3.1.16
   2 CoA + FAD + 2 H2O + 2 NAD+ + O2 + 3'-S-hydroxy-pravastatin-CoA -> 2 acetyl-CoA + 2 FADH2 + 2 H+ + 2 H2O2 + 2 NADH + 3'-S-hydroxy-pravastatin-tetranor-CoA  (peroxisome)
   Genes: ACAA1 or EHHADH or HSD17B4 or ACOX1
   Evidence: PMID 1680649

197. oxidation of pravastatin to desacyl pravastatin in hepatocytes, EC 1.14.13.-
   6 H+ + NADPH + 5 SAH + pravastatin -> 2 H2O + NADP+ + 5 SAM + desacyl dehydro-pravastatin  (endoplasmic reticulum)
   Genes: CYP3A4
   Evidence: PMID 9929499, 1680649, 9804052, 11192474

198. DSPVSitr
   desacyl dehydro-pravastatin [endoplasmic reticulum] <-> desacyl dehydro-pravastatin [cytosol]

199. efflux of desacyl dehydro-pravastatin into bile
   ATP [cytosol] + H2O [cytosol] + desacyl dehydro-pravastatin [cytosol] -> ADP [cytosol] + H+ [cytosol] + Pi [cytosol] + desacyl dehydro-pravastatin [extracellular]
   Genes: ABCC2 or ABCB11 or ABCG2
   Evidence: PMID 16714062, 17177112

200. exit of desacyl dehydro-pravastatin into hepatic vein
   desacyl dehydro-pravastatin [cytosol] <-> desacyl dehydro-pravastatin [extracellular]
   Evidence: PMID 1680649, 11192473, 9804052, 16714062, 18563955

201. glucuronidation of pravastatin in hepatocytes
   UDP-glucuronate + pravastatin -> H+ + UDP + pravastatin glucuronide  (endoplasmic reticulum)
   Evidence: PMID 1680649, 11950779

202. PVSGLUCitr
   pravastatin glucuronide [endoplasmic reticulum] <-> pravastatin glucuronide [cytosol]

203. efflux of pravastatin glucuronide into bile
   ATP [cytosol] + H2O [cytosol] + pravastatin glucuronide [cytosol] -> ADP [cytosol] + H+ [cytosol] + Pi [cytosol] + pravastatin glucuronide [extracellular]
   Genes: ABCC2 or ABCB11 or ABCG2
   Evidence: PMID 16714062, 17177112

204. exit of pravastatin glucuronide into hepatic vein
   pravastatin glucuronide [cytosol] <-> pravastatin glucuronide [extracellular]
   Evidence: PMID 1680649, 11192473, 9804052, 16714062, 18563955

205. formation of triol metabolite of pravastatin in hepatocytes, EC 1.14.13.-
   2 H+ + 2 NADPH + 2 O2 + pravastatin -> H2O2 + 2 NADP+ + triol metabolite of pravastatin  (endoplasmic reticulum)
   Genes: CYP3A4
   Evidence: PMID 9929499, 1680649, 9804052, 11192474

206. oxidation of triol metabolite to 3-keto-5,6,-dihydroxy-pravastatin in hepatocytes, EC 1.14.13.-
   H+ + NADPH + O2 + triol metabolite of pravastatin -> 2 H2O + NADP+ + 3-keto-5,6,-dihydroxy-pravastatin  (endoplasmic reticulum)
   Genes: CYP3A4
   Evidence: PMID 9929499, 1680649, 9804052, 11192474

207. 56DHPVSitr
   3-keto-5,6,-dihydroxy-pravastatin [endoplasmic reticulum] <-> 3-keto-5,6,-dihydroxy-pravastatin [cytosol]

208. efflux of 3-keto-5,6,-dihydroxy-pravastatin into bile
   ATP [cytosol] + H2O [cytosol] + 3-keto-5,6,-dihydroxy-pravastatin [cytosol] -> ADP [cytosol] + H+ [cytosol] + Pi [cytosol] + 3-keto-5,6,-dihydroxy-pravastatin [extracellular]
   Genes: ABCC2 or ABCB11 or ABCG2
   Evidence: PMID 16714062, 17177112

209. exit of 3-keto-5,6,-dihydroxy-pravastatin into hepatic vein
   3-keto-5,6,-dihydroxy-pravastatin [cytosol] <-> 3-keto-5,6,-dihydroxy-pravastatin [extracellular]
   Evidence: PMID 1680649, 11192473, 9804052, 16714062, 18563955

210. TRIPVSitr
   triol metabolite of pravastatin [endoplasmic reticulum] <-> triol metabolite of pravastatin [cytosol]

211. efflux of triol metabolite of pravastatin into bile
   ATP [cytosol] + H2O [cytosol] + triol metabolite of pravastatin [cytosol] -> ADP [cytosol] + H+ [cytosol] + Pi [cytosol] + triol metabolite of pravastatin [extracellular]
   Genes: ABCC2 or ABCB11 or ABCG2
   Evidence: PMID 16714062, 17177112

212. exit of triol metabolite of pravastatin into hepatic vein
   triol metabolite of pravastatin [cytosol] <-> triol metabolite of pravastatin [extracellular]
   Evidence: PMID 1680649, 11192473, 9804052, 16714062, 18563955

213. efflux of pitavastatin by BCRP from the enterocytes into lumen
   ATP [cytosol] + H2O [cytosol] + pitavastatin [cytosol] -> ADP [cytosol] + H+ [cytosol] + Pi [cytosol] + pitavastatin [extracellular]
   Genes: ABCG2
   Note: https://link.springer.com/chapter/10.1007/978-1-4419-0840-7_2

214. efflux of pitavastatin from enterocytes into portal blood
   pitavastatin [cytosol] <-> pitavastatin [extracellular]
   Evidence: PMID 17721009, 17657716, 17086094

215. PTVSTitr
   pitavastatin [cytosol] <-> pitavastatin [endoplasmic reticulum]

216. glucuronidation of pitavastatin in hepatocytes, EC 2.4.1.17
   2 UDP-glucuronate + pitavastatin -> 2 UDP + pitavastatin-glucuronide  (endoplasmic reticulum)
   Genes: UGT1A6 or UGT2B7 or UGT1A1 or UGT1A3 or UGT1A4
   Evidence: PMID 12519692, 15801541, 11950779

217. spontaneous conversion of glucuronide to lactone form of pitavastatin in hepatocytes
   pitavastatin-glucuronide -> 2 glucuronate + pitavastatin-lactone  (endoplasmic reticulum)
   Evidence: PMID 12519692, 15801541, 11950779

218. hydrolysis of latone to free acid form of pitavastatin in hepatocytes, EC 3.1.1.2
   2 H2O + pitavastatin-lactone -> 2 H+ + pitavastatin  (endoplasmic reticulum)
   Genes: PON3
   Evidence: PMID 12519692, 15801541, 11950779

219. oxidation of pitavastatin to pitavastatin-M13 in hepatocytes, EC 1.14.13.-, 1.14.14.1
   H+ + NADPH + 2 O2 + pitavastatin -> H2O2 + NADP+ + pitavastatin-M13  (endoplasmic reticulum)
   Genes: CYP2C9 or CYP2C8
   Evidence: PMID 12519692, 10077432

220. PTVSTM13itr
   pitavastatin-M13 [endoplasmic reticulum] <-> pitavastatin-M13 [cytosol]

221. PTVSTM13te
   pitavastatin-M13 [cytosol] <-> pitavastatin-M13 [extracellular]

222. oxidation of pitavastatin to pitavastatin-M3 in hepatocytes, EC 1.14.13.-
   O2 + pitavastatin -> 2 H2O + pitavastatin-M3  (endoplasmic reticulum)
   Genes: CYP3A4
   Evidence: PMID 12519692, 10077432

223. PTVSTM3itr
   pitavastatin-M3 [cytosol] <-> pitavastatin-M3 [endoplasmic reticulum]

224. PTVSTLACitr
   pitavastatin-lactone [endoplasmic reticulum] <-> pitavastatin-lactone [cytosol]

225. exit of pravastatin-lactone into hepatic vein
   pitavastatin-lactone [cytosol] <-> pitavastatin-lactone [extracellular]
   Evidence: PMID 12519692, 22356292

226. efflux of fluvastatin into bile for excretion into faeces
   ATP [cytosol] + H2O [cytosol] + fluvastatin [cytosol] -> ADP [cytosol] + H+ [cytosol] + Pi [cytosol] + fluvastatin [extracellular]
   Evidence: PMID 16046661, 16026004, 11368292
   Note: ISBN:9780071769396

227. efflux of fluvastatin from enterocytes into portal blood
   fluvastatin [cytosol] <-> fluvastatin [extracellular]
   Evidence: PMID 11368292

228. threo isomer formation of fluvastatin
   fluvastatin -> threo-isomer of fluvastain  (cytosol)
   Evidence: PMID 8104114

229. exit of threo-isomer of fluvastain into hepatic vein for excretion in urine
   threo-isomer of fluvastain [cytosol] <-> threo-isomer of fluvastain [extracellular]
   Evidence: PMID 8104114, 11368292

230. FVSitx
   fluvastatin [cytosol] <-> fluvastatin [peroxisome]

231. formation of deoxy-fluvastatin-dinor, EC 1.3.3.6, 4.2.1.17, 1.1.1.35, 2.3.1.16
   CoA + H2O + NAD+ + fluvastatin -> acetyl-CoA + H+ + H2O2 + NADH + deoxy-fluvastatin-dinor  (peroxisome)
   Genes: ACAA1 or EHHADH or HSD17B4 or ACOX1
   Evidence: PMID 9804052, 8104114

232. DEOXFVSitx
   deoxy-fluvastatin-dinor [cytosol] <-> deoxy-fluvastatin-dinor [peroxisome]

233. FVSCOAhc
   ATP + CoA + fluvastatin -> AMP + PPi + fluvastatin-CoA form  (cytosol)

234. FVSCOAitx
   fluvastatin-CoA form [cytosol] <-> fluvastatin-CoA form [peroxisome]

235. beta oxidation (4 cycles) & CYP oxidation of fluvastatin-CoA to des-isoproylpropionic-acid-fluvastatin-CoA in hepatocytes, EC 1.3.3.6, 4.2.1.17, 1.1.1.35, 2.3.1.16, 1.14.13.-
   4 CoA + 2 FAD + 2 H2O + 4 NAD+ + NADPH + fluvastatin-CoA form -> 4 acetyl-CoA + 2 FADH2 + 3 H+ + 4 NADH + NADP+ + des-isoproylpropionic-acid-fluvastatin-CoA  (peroxisome)
   Genes: ACAA1 or EHHADH or HSD17B4 or CYP2C9 or ACOX1
   Evidence: PMID 9804052, 8104114

236. PROFVSCOAitx
   des-isoproylpropionic-acid-fluvastatin-CoA [peroxisome] <-> des-isoproylpropionic-acid-fluvastatin-CoA [cytosol]

237. thioesterase/ hydrolase for release of des-isoproylpropionic-acid-fluvastatin in hepatocytes
   H2O + 2 SAM + des-isoproylpropionic-acid-fluvastatin-CoA -> CoA + 2 H+ + 2 SAH + des-isoproylpropionic-acid-fluvastatin  (cytosol)
   Evidence: PMID 9804052, 8104114

238. exit of des-isoproylpropionic-acid-fluvastatin into hepatic vein
   des-isoproylpropionic-acid-fluvastatin [cytosol] <-> des-isoproylpropionic-acid-fluvastatin [extracellular]
   Evidence: PMID 8104114, 11368292

239. FVSitr
   fluvastatin [cytosol] <-> fluvastatin [endoplasmic reticulum]

240. oxidation of fluvastatin to 5-hydroxy-fluvastatin in hepatocytes, EC 1.14.13.-, 1.14.14.1
   H+ + NADPH + O2 + fluvastatin -> H2O + NADP+ + 5-hydroxy-fluvastatin  (endoplasmic reticulum)
   Genes: CYP2D6 or CYP2C9 or CYP2C8 or CYP3A4
   Evidence: PMID 10064574, 11368292, 8104114, 9804052

241. glucuronidation of 5-hydroxy-fluvastatin
   UDP-glucuronate + 5-hydroxy-fluvastatin -> H+ + UDP + 5-hydroxy-fluvastatin-glucuronide  (endoplasmic reticulum)
   Evidence: PMID 8104114

242. 5OHFVSGLUitr
   5-hydroxy-fluvastatin-glucuronide [cytosol] <-> 5-hydroxy-fluvastatin-glucuronide [endoplasmic reticulum]

243. glucuronidation of 6-hydroxy-fluvastatin
   UDP-glucuronate + 5-hydroxy-fluvastatin -> H+ + UDP + 6-hydroxy-fluvastatin-glucuronide  (endoplasmic reticulum)
   Evidence: PMID 8104114

244. 6OHFVSGLUitr
   6-hydroxy-fluvastatin-glucuronide [cytosol] <-> 6-hydroxy-fluvastatin-glucuronide [endoplasmic reticulum]

245. 5OHFVSitr
   5-hydroxy-fluvastatin [endoplasmic reticulum] <-> 5-hydroxy-fluvastatin [cytosol]

246. efflux of 5-hydroxy-fluvastatin into bile for excretion into faeces
   ATP [cytosol] + H2O [cytosol] + 5-hydroxy-fluvastatin [cytosol] -> ADP [cytosol] + H+ [cytosol] + Pi [cytosol] + 5-hydroxy-fluvastatin [extracellular]
   Evidence: PMID 16046661, 16026004, 11368292
   Note: ISBN:9780071769396

247. oxidation of fluvastatin to 6-hydroxy-fluvastatin in hepatocytes, EC 1.14.13.-
   H+ + NADPH + O2 + fluvastatin -> H2O + NADP+ + 6-hydroxy-fluvastatin  (endoplasmic reticulum)
   Genes: CYP2C9
   Evidence: PMID 10064574, 11368292, 8104114, 9804052

248. 6OHFVSitr
   6-hydroxy-fluvastatin [cytosol] <-> 6-hydroxy-fluvastatin [endoplasmic reticulum]

249. oxidation of fluvastatin to N-desisopropyl-fluvastatin in hepatocytes, EC 1.14.13.-
   4 H+ + NADPH + O2 + 3 SAH + fluvastatin -> H2O2 + NADP+ + 3 SAM + N-desisopropyl-fluvastatin  (endoplasmic reticulum)
   Genes: CYP2C9
   Evidence: PMID 10064574, 11368292, 8104114, 9804052

250. DESFVSitr
   N-desisopropyl-fluvastatin [cytosol] <-> N-desisopropyl-fluvastatin [endoplasmic reticulum]

251. glucuronidation of fluvastatin
   UDP-glucuronate + fluvastatin -> H+ + UDP + fluvstatin-glucuronide  (endoplasmic reticulum)
   Evidence: PMID 15801541, 11950779, 8104114

252. spontaneous conversion of glucuronide to trans-lactone-fluvastatin in hepatocytes
   fluvstatin-glucuronide -> glucuronate + trans-lactone-fluvastatin  (endoplasmic reticulum)
   Evidence: PMID 15801541, 11950779, 8104114

253. hydrolysis of lactone to fluvastatin in hepatocytes
   H2O + trans-lactone-fluvastatin -> fluvastatin  (endoplasmic reticulum)
   Evidence: PMID 15801541, 11950779, 8104114

254. TLACFVSitr
   trans-lactone-fluvastatin [endoplasmic reticulum] <-> trans-lactone-fluvastatin [cytosol]

255. exit of trans-lactone-fluvastatin into hepatic vein for excretion in urine
   trans-lactone-fluvastatin [cytosol] <-> trans-lactone-fluvastatin [extracellular]
   Evidence: PMID 8104114, 11368292

256. efflux of cerivastatin by P-gp or BCRP from the enterocytes into lumen, EC 3.6.3.44
   ATP [cytosol] + H2O [cytosol] + cerivastatin [cytosol] -> ADP [cytosol] + H+ [cytosol] + Pi [cytosol] + cerivastatin [extracellular]
   Genes: ABCB1 or ABCG2
   Evidence: PMID 20103563

257. cerivastatin uptake by hepatocytes by active transport
   ATP [cytosol] + H2O [cytosol] + cerivastatin [extracellular] -> ADP [cytosol] + H+ [cytosol] + Pi [cytosol] + cerivastatin [cytosol]
   Evidence: PMID 10976657

258. cerivastatin uptake by enterocytes
   cerivastatin [extracellular] <-> cerivastatin [cytosol]
   Evidence: PMID 10976657

259. CRVSitr
   cerivastatin [cytosol] <-> cerivastatin [endoplasmic reticulum]

260. demethylation of cerivastatin to M1 in hepatocytes, EC 1.14.14.1, 1.14.13.-
   2 H+ + NADPH + O2 + SAH + cerivastatin -> H2O2 + NADP+ + SAM + cerivastatin-M1  (endoplasmic reticulum)
   Genes: CYP2C8 or CYP3A4
   Evidence: PMID 12433802, 9172950, 10976657, 20739906, 9804052, 11129127

261. hydroxylation of cerivastatin-M1 to M24 in hepatocytes, EC 1.14.14.1, 1.14.13.-
   H+ + NADPH + O2 + cerivastatin-M1 -> H2O + NADP+ + cerivastatin-M24  (endoplasmic reticulum)
   Genes: CYP2C8 or CYP3A4
   Evidence: PMID 10976657, 12433802, 9172950, 10976657, 20739906, 9804052, 11129127

262. CRVSM24itr
   cerivastatin-M24 [endoplasmic reticulum] <-> cerivastatin-M24 [cytosol]

263. efflux of cerivastatin-M24 into bile
   ATP [cytosol] + H2O [cytosol] + cerivastatin-M24 [cytosol] -> ADP [cytosol] + H+ [cytosol] + Pi [cytosol] + cerivastatin-M24 [extracellular]
   Genes: ABCG2
   Note: https://link.springer.com/chapter/10.1007/978-1-4419-0840-7_2

264. exit of cerivastatin-M24 into hepatic vein
   cerivastatin-M24 [cytosol] <-> cerivastatin-M24 [extracellular]
   Evidence: PMID 10976657

265. glucuronidation of cerivastatin-M1, EC 2.4.1.17
   UDP-glucuronate + cerivastatin-M1 -> H+ + UDP + cerivastatin-M1-glucuronide  (endoplasmic reticulum)
   Genes: UGT1A1 or UGT1A3
   Evidence: PMID 9172950, 11950779, 15801541

266. beta-glucuronidase of cerivastatin-M1-glucuronide to M1 form, EC 3.2.1.31
   H2O + cerivastatin-M1-glucuronide -> glucuronate + cerivastatin-M1  (endoplasmic reticulum)
   Genes: GUSB
   Evidence: PMID 9172950, 11950779, 15801541

267. spontaneous conversion of glucuronide to cerivastatin-M22 in hepatocytes
   SAM + cerivastatin-M1-glucuronide -> glucuronate + H+ + SAH + cerivastatin-M22  (endoplasmic reticulum)
   Evidence: PMID 9172950, 11950779, 15801541

268. CRVSM22itr
   cerivastatin-M22 [endoplasmic reticulum] <-> cerivastatin-M22 [cytosol]

269. de-lactonization of cerivastatin-M22 to cerivastatin-M1 in hepatocytes
   H+ + H2O + SAH + cerivastatin-M22 -> SAM + cerivastatin-M1  (cytosol)
   Evidence: PMID 9172950, 11950779, 15801541

270. exit of cerivastatin-M1 into hepatic vein
   cerivastatin-M1 [cytosol] <-> cerivastatin-M1 [extracellular]
   Evidence: PMID 10976657

271. efflux of cerivastatin-M1 into bile
   ATP [cytosol] + H2O [cytosol] + cerivastatin-M1 [cytosol] -> ADP [cytosol] + H+ [cytosol] + Pi [cytosol] + cerivastatin-M1 [extracellular]
   Genes: ABCG2
   Note: https://link.springer.com/chapter/10.1007/978-1-4419-0840-7_2

272. hydroxylation of cerivastatin to M23 in hepatocytes, EC 1.14.14.1
   H+ + NADPH + O2 + cerivastatin -> H2O + NADP+ + cerivastatin-M23  (endoplasmic reticulum)
   Genes: CYP2C8
   Evidence: PMID 12433802, 9172950, 10976657, 20739906, 9804052, 11129127

273. demethylation of cerivastatin-M23 to M24 in hepatocytes, EC 1.14.14.1, 1.14.13.-
   2 H+ + NADPH + O2 + SAH + cerivastatin-M23 -> H2O2 + NADP+ + SAM + cerivastatin-M24  (endoplasmic reticulum)
   Genes: CYP2C8 or CYP3A4
   Evidence: PMID 10976657, 12433802, 9172950, 10976657, 20739906, 9804052, 11129127

274. glucuronidation of cerivastatin-M23, EC 2.4.1.17
   UDP-glucuronate + cerivastatin-M23 -> H+ + UDP + cerivastatin-M23-glucuronide  (endoplasmic reticulum)
   Genes: UGT1A1 or UGT1A3
   Evidence: PMID 9172950, 11950779, 15801541

275. beta-glucuronidase of cerivastatin-M23-glucuronide to M23 form, EC 3.2.1.31
   H2O + cerivastatin-M23-glucuronide -> glucuronate + cerivastatin-M23  (endoplasmic reticulum)
   Genes: GUSB
   Evidence: PMID 9172950, 11950779, 15801541

276. spontaneous conversion of glucuronide to cerivastatin-M31 in hepatocytes
   SAM + cerivastatin-M23-glucuronide -> glucuronate + H+ + SAH + cerivastatin-M31  (endoplasmic reticulum)
   Evidence: PMID 9172950, 11950779, 15801541

277. CRVSM31itr
   cerivastatin-M31 [cytosol] <-> cerivastatin-M31 [endoplasmic reticulum]

278. conversion of lactone to acid form of atorvastatin in hepatocytes, EC 3.1.1.2
   H2O + atorvastatin-lactone -> H+ + atorvastatin-acid  (cytosol)
   Genes: PON3
   Evidence: PMID 11038166, 14531725, 11950779

279. uptake of atorvastatin by enterocytes by MCT1
   H+ [extracellular] + atorvastatin-acid [extracellular] <-> H+ [cytosol] + atorvastatin-acid [cytosol]
   Genes: SLC16A1
   Evidence: PMID 10751037, 14695265, 9639576

280. passive diffusion of atorvastatin into enterocytes
   atorvastatin-acid [extracellular] <-> atorvastatin-acid [cytosol]
   Evidence: PMID 21710988, 14531725

281. efflux of atorvastatin acid by P-gp from the enterocytes into lumen, EC 3.6.3.44
   ATP [cytosol] + H2O [cytosol] + atorvastatin-acid [cytosol] -> ADP [cytosol] + H+ [cytosol] + Pi [cytosol] + atorvastatin-acid [extracellular]
   Genes: ABCB1
   Evidence: PMID 10751037, 15616150

282. lactonization of atorvastatin in hepatocytes
   ATP + atorvastatin-acid -> AMP + PPi + atorvastatin-lactone  (cytosol)
   Evidence: PMID 11038166, 14531725, 11950779

283. passive diffusion of atorvastatin lactone into hepatocytes
   atorvastatin-lactone [extracellular] <-> atorvastatin-lactone [cytosol]
   Evidence: PMID 21710988, 14531725

284. efflux of atorvastatin lactone by P-gp from the enterocytes into lumen, EC 3.6.3.44
   ATP [cytosol] + H2O [cytosol] + atorvastatin-lactone [cytosol] -> ADP [cytosol] + H+ [cytosol] + Pi [cytosol] + atorvastatin-lactone [extracellular]
   Genes: ABCB1
   Evidence: PMID 15616150

285. ATVLACitr
   atorvastatin-lactone [cytosol] <-> atorvastatin-lactone [endoplasmic reticulum]

286. oxidation of atorvastatin lactone to 2-hydroxy-atorvastatin-lactone in hepatocytes, EC 1.14.13.-, 1.14.14.1
   H+ + NADPH + O2 + atorvastatin-lactone -> H2O + NADP+ + 2-hydroxy-atorvastatin-lactone / ortho-hydroxy-atorvastatin lactone  (endoplasmic reticulum)
   Genes: CYP3A5 or CYP3A4
   Evidence: PMID 14531725, 9804052, 12036392, 15998357, 16388406, 18720283

287. glucuronidation of 2-hydroxy-atorvastatin-lactone in hepatocytes, EC 2.4.1.17
   UDP-glucuronate + 2-hydroxy-atorvastatin-lactone / ortho-hydroxy-atorvastatin lactone -> H+ + UDP + 2-hydroxy-atorvastatin-lactone-glucuronide  (endoplasmic reticulum)
   Genes: UGT1A3 or UGT1A4
   Evidence: PMID 17470524, 16258024

Subsystem: Drug metabolism